One subsystem of GCA_001729785.1 (dienerlab/2026_strain_course), a genome-scale metabolic model of an organism or community that the file does not name: 14 reactions and 9 genes.

1. Chorismate pyruvatemutase, EC 5.4.99.5
   Chorismate => Prephenate  (cytosol)
   Genes: CP017183_1_1124 or CP017183_1_2950 or CP017183_1_3226 or CP017183_1_3228
   KEGG R01715; MetaNetX MNXR96708

2. Prephenate:NAD+ oxidoreductase(decarboxylating), EC 1.3.1.12
   NAD + Prephenate => CO2 + NADH + p-hydroxyphenylpyruvate  (cytosol)
   Genes: CP017183_1_1260 or CP017183_1_3226 or CP017183_1_3228 or CP017183_1_3229
   KEGG R01728; MetaNetX MNXR103121

3. L-Tyrosine:2-oxoglutarate aminotransferase, EC 2.6.1.1, 2.6.1.57, 2.6.1.27
   2-Oxoglutarate + L-Tyrosine <=> L-Glutamate + p-hydroxyphenylpyruvate  (cytosol)
   Genes: CP017183_1_1460 or CP017183_1_300 or CP017183_1_4165
   KEGG R00734; MetaNetX MNXR105000

4. L-Aspartate:2-oxoglutarate aminotransferase, EC 2.6.1.1, 2.6.1.57, 2.6.1.27
   2-Oxoglutarate + L-Aspartate <=> L-Glutamate + Oxaloacetate  (cytosol)
   Genes: CP017183_1_1460 or CP017183_1_300 or CP017183_1_4165
   KEGG R00355; MetaNetX MNXR96079

5. L-Tryptophan:2-oxoglutarate aminotransferase, EC 2.6.1.1, 2.6.1.57, 2.6.1.27
   2-Oxoglutarate + L-Tryptophan <=> L-Glutamate + Indolepyruvate  (cytosol)
   Genes: CP017183_1_1460 or CP017183_1_300 or CP017183_1_4165
   KEGG R00684; MetaNetX MNXR104947

6. L-Phenylalanine:2-oxoglutarate aminotransferase, EC 2.6.1.1, 2.6.1.57, 2.6.1.27
   2-Oxoglutarate + L-Phenylalanine <=> L-Glutamate + Phenylpyruvate  (cytosol)
   Genes: CP017183_1_1460 or CP017183_1_300 or CP017183_1_4165
   MetaNetX MNXR102631

7. L-Cysteine:2-oxoglutarate aminotransferase, EC 2.6.1.1, 2.6.1.57, 2.6.1.27
   2-Oxoglutarate + L-Cysteine <=> L-Glutamate + Mercaptopyruvate  (cytosol)
   Genes: CP017183_1_1460 or CP017183_1_300 or CP017183_1_4165
   KEGG R00895, R00896; MetaNetX MNXR96990

8. L-Cysteate:2-oxoglutarate aminotransferase, EC 2.6.1.1, 2.6.1.57, 2.6.1.27
   2-Oxoglutarate + L-Cysteate <=> L-Glutamate + 3-Sulfopyruvate  (cytosol)
   Genes: CP017183_1_1460 or CP017183_1_300 or CP017183_1_4165
   KEGG R02433; MetaNetX MNXR95161

9. 3-Sulfino-L-alanine:2-oxoglutarate aminotransferase, EC 2.6.1.1, 2.6.1.57, 2.6.1.27
   2-Oxoglutarate + 3-Sulfinoalanine <=> L-Glutamate + 3-Sulfinopyruvate  (cytosol)
   Genes: CP017183_1_1460 or CP017183_1_300 or CP017183_1_4165
   KEGG R02619; MetaNetX MNXR107620

10. 5-Hydroxy-L-tryptophan:2-oxoglutarate aminotransferase, EC 2.6.1.1, 2.6.1.57, 2.6.1.27
   2-Oxoglutarate + 5-Hydroxy-L-tryptophan <=> L-Glutamate + 5-Hydroxyindolepyruvate  (cytosol)
   Genes: CP017183_1_1460 or CP017183_1_300 or CP017183_1_4165
   MetaNetX MNXR107675

11. 2-keto-4-methylthiobutyrate transamination, EC 2.6.1.1, 2.6.1.57, 2.6.1.27
   L-Glutamate + 4-methylthio 2-oxobutyrate <=> 2-Oxoglutarate + L-Methionine  (cytosol)
   Genes: CP017183_1_1460 or CP017183_1_300 or CP017183_1_4165
   KEGG R07396; MetaNetX MNXR95923

12. L-erythro-4-Hydroxyglutamate:2-oxoglutarate aminotransferase, EC 2.6.1.1, 2.6.1.57, 2.6.1.27
   2-Oxoglutarate + (2S,4R)-2-amino-4-hydroxypentanedioate <=> L-Glutamate + (2R)-2-hydroxy-4-oxopentanedioate  (cytosol)
   Genes: CP017183_1_1460 or CP017183_1_300 or CP017183_1_4165

13. methionine aminotransferase, EC 2.6.1.1, 2.6.1.57, 2.6.1.5, 2.6.1.27
   L-Tyrosine + 4-methylthio 2-oxobutyrate <=> L-Methionine + p-hydroxyphenylpyruvate  (cytosol)
   Genes: CP017183_1_1460 or CP017183_1_300

14. L-arogenate:2-oxoglutarate aminotransferase, EC 2.6.1.1, 2.6.1.57, 2.6.1.27
   Oxaloacetate + Pretyrosine <=> L-Aspartate + Prephenate  (cytosol)
   Genes: CP017183_1_1460 or CP017183_1_300 or CP017183_1_4165
   KEGG R01731; MetaNetX MNXR107146

Genes: CP017183_1_1460, CP017183_1_300, CP017183_1_4165, CP017183_1_1124, CP017183_1_2950, CP017183_1_3226, CP017183_1_3228, CP017183_1_1260, CP017183_1_3229

Subsystem: L-tyrosine biosynthesis I